One subsystem of AGORA2 Escherichia coli P0302293 7, a genome-scale metabolic model of Escherichia coli P0302293 7, version 2.01: 24 reactions and 19 genes.

1. 4-amino-4-deoxychorismate synthase, EC 2.6.1.85
   chorismate + L-glutamine -> 4-amino-4-deoxychorismate + L-glutamate  (cytosol)
   Genes: 1125643.3.2016_22.peg or 1125643.3.3646_21.peg

2. 4-aminobenzoate synthase, EC 4.1.3.38
   4-amino-4-deoxychorismate -> 4-Aminobenzoate + proton + Pyruvate  (cytosol)
   Genes: 1125643.3.1185.peg

3. dihydropteroate synthase, EC 2.5.1.15
   2-Amino-4-hydroxy-6-hydroxymethyl-7,8-dihydropteridine + 4-Aminobenzoate -> Dihydropteroate + Water  (cytosol)
   Genes: ECP03022937_RS18095

4. dihydrofolate synthase, EC 6.3.2.12
   ATP + Dihydropteroate + L-glutamate -> ADP + 7,8-Dihydrofolate + proton + hydrogenphosphate  (cytosol)
   Genes: 1125643.3.2557_11_19.peg

5. dihydrofolate reductase, EC 1.5.1.3
   7,8-Dihydrofolate + Nicotinamide adenine dinucleotide phosphate <-> Folate + Nicotinamide adenine dinucleotide phosphate - reduced  (cytosol)
   Genes: ECP03022937_RS09070 or ECP03022937_RS00225

6. Dihydrofolate Reductase, EC 1.5.1.3
   7,8-Dihydrofolate + proton + Nicotinamide adenine dinucleotide phosphate - reduced <-> Nicotinamide adenine dinucleotide phosphate + 5,6,7,8-Tetrahydrofolate  (cytosol)
   Genes: 1125643.3.42_12.peg

7. TetrahydrofolateL-glutamate gamma-ligase (ADP-forming), EC 6.3.2.17
   ATP + L-glutamate + 5,6,7,8-Tetrahydrofolate -> ADP + proton + hydrogenphosphate + Tetrahydrofolyl-[Glu](2)  (cytosol)
   Genes: 1125643.3.2557_11_19.peg

8. dihydropteroate synthase, EC 2.5.1.15
   2-Amino-4-hydroxy-6-hydroxymethyl-7,8-dihydropteridine diphosphate + 4-Aminobenzoate -> Dihydropteroate + Diphosphate  (cytosol)
   Genes: 1125643.3.3532.peg

9. Folylpolyglutamate Synthetase (10Fthf), EC 6.3.2.17
   10-Formyltetrahydrofolate + ATP + 4 L-glutamate -> 10-formyltetrahydrofolate-[Glu](5) + ADP + 3 Water + proton + hydrogenphosphate  (cytosol)
   Genes: ECP03022937_RS13115 and ECP03022937_RS13115

10. alkaline phosphatase (Dihydroneopterin), EC 3.1.3.1
   7,8-dihydroneopterin 3-triphosphate(4-) + 3 Water -> Dihydroneopterin + 2 proton + 3 hydrogenphosphate  (cytosol)
   Genes: ECP03022937_RS01955

11. dihydroneopterin aldolase, EC 4.1.2.25
   Dihydroneopterin -> 2-Amino-4-hydroxy-6-hydroxymethyl-7,8-dihydropteridine + glycolaldehyde  (cytosol)
   Genes: 1125643.3.3403_7.peg

12. 2-amino-4-hydroxy-6-hydroxymethyldihydropteridine diphosphokinase, EC 2.7.6.3
   2-Amino-4-hydroxy-6-hydroxymethyl-7,8-dihydropteridine + ATP -> 2-Amino-4-hydroxy-6-hydroxymethyl-7,8-dihydropteridine diphosphate + AMP + proton  (cytosol)
   Genes: 1125643.3.140.peg

13. Meso-diaminopimelate D-dehydrogenase, EC 1.4.1.16
   meso-2,6-Diaminoheptanedioate + Water + Nicotinamide adenine dinucleotide phosphate <-> proton + L-2-Amino-6-oxopimelate + Nicotinamide adenine dinucleotide phosphate - reduced + Ammonium  (cytosol)
   Genes: 1125643.3.3109.peg

14. Dihydroneopterin triphosphate pyrophosphatase, EC 3.6.1.-
   7,8-dihydroneopterin 3-triphosphate(4-) + Water -> Dihydroneopterin monophosphate + proton + Diphosphate  (cytosol)

15. Dihydroneopterin monophosphate dephosphorylase, EC 3.6.1.-
   Dihydroneopterin monophosphate + Water -> Dihydroneopterin + hydrogenphosphate  (cytosol)

16. 5-Formethyltetrahydrofolate Cyclo-Ligase, EC 6.3.3.2
   5-formyltetrahydrofolate(2-) + ATP -> ADP + 5,10-Methenyltetrahydrofolate + hydrogenphosphate  (cytosol)
   Genes: ECP03022937_RS16355

17. Methenyltetrahydrofolate Cyclohydrolase, EC 3.5.4.9
   Water + 5,10-Methenyltetrahydrofolate <-> 10-Formyltetrahydrofolate + proton  (cytosol)
   Genes: ECP03022937_RS02675 and ECP03022937_RS02675

18. formyltetrahydrofolate deformylase, EC 3.5.1.10
   10-Formyltetrahydrofolate + Water -> Formate + proton + 5,6,7,8-Tetrahydrofolate  (cytosol)
   Genes: ECP03022937_RS07405

19. Methylenetetrahydrofolate Dehydrogenase (NADP), EC 1.5.1.5
   5,10-Methylenetetrahydrofolate + Nicotinamide adenine dinucleotide phosphate <-> 5,10-Methenyltetrahydrofolate + Nicotinamide adenine dinucleotide phosphate - reduced  (cytosol)
   Genes: ECP03022937_RS02675 and ECP03022937_RS02675

20. methylenetetrahydrofolate reductase NADPH2, EC 1.5.1.20
   5-Methyltetrahydrofolate + Nicotinamide adenine dinucleotide phosphate <-> 2 proton + 5,10-Methylenetetrahydrofolate + Nicotinamide adenine dinucleotide phosphate - reduced  (cytosol)
   Genes: ECP03022937_RS22020

21. GTP 7, 8-8, 9-Dihydrolase, EC 3.5.4.16
   GTP + Water -> Formamidopyrimidine nucleoside triphosphate  (cytosol)
   Genes: ECP03022937_RS12330

22. Formamidopyrimidine Nucleoside Triphosphate 7, 8-8, 9-Dihydrolase, EC 3.5.4.16
   Formamidopyrimidine nucleoside triphosphate + Water -> 2,5-Diaminopyrimidine nucleoside triphosphate + Formate + proton  (cytosol)
   Genes: ECP03022937_RS12330

23. GTP 7, 8-8, 9-Dihydrolase, EC 3.5.4.16
   2,5-Diaminopyrimidine nucleoside triphosphate -> 2,5-Diamino-6-(5-triphosphoryl-3,4-trihydroxy-2-oxopentyl)- amino-4-oxopyrimidine  (cytosol)
   Genes: ECP03022937_RS12330

24. 2-Amino-4-Hydroxy-6- (Erythro-1, 2, 3-Trihydroxypropyl) Dihydropteridine Triphosphate 7, 8-8, 9-Dihydrolase, EC 3.5.4.16
   7,8-dihydroneopterin 3-triphosphate(4-) + Water -> 2,5-Diamino-6-(5-triphosphoryl-3,4-trihydroxy-2-oxopentyl)- amino-4-oxopyrimidine  (cytosol)
   Genes: ECP03022937_RS12330

Genes: 1125643.3.1185.peg, 1125643.3.2016_22.peg, 1125643.3.3646_21.peg, ECP03022937_RS01955, 1125643.3.3109.peg, ECP03022937_RS09070, ECP03022937_RS00225, 1125643.3.42_12.peg, 1125643.3.2557_11_19.peg, 1125643.3.3403_7.peg, ECP03022937_RS18095, 1125643.3.3532.peg, ECP03022937_RS13115, ECP03022937_RS16355, ECP03022937_RS07405, 1125643.3.140.peg, ECP03022937_RS22020, ECP03022937_RS02675, ECP03022937_RS12330

Subsystem: Folate metabolism